2676752.3 (emmamglass/bacterialvaginosis_interactions): Vitamin B6 metabolism
Organism: Bifidobacteriaceae bacterium NR044
4 reactions and 2 genes.
The model file names no subsystems; reactions are grouped by the subsystem or pathway that their identifiers have in BiGG, VMH, KEGG or MetaCyc, so a group may be only a fragment of its pathway.
The model names genes by KEGG entries, such as gva:HMPREF0424_0214. These are probably homologs, not this organism's own genes.

1. PYRIDOXINE-4-DEHYDROGENASE-RXN (rxn38275_c), EC 1.1.1.65
   Pyridoxol + NADP <-> Pyridoxal + NADPH + H+  (cytosol)
   Genes: gva:HMPREF0424_0214

2. ATP:pyridoxal 5'-phosphotransferase (rxn00124_c), EC 2.7.1.35
   ATP + Pyridoxal <-> ADP + Pyridoxal phosphate + H+  (cytosol)

3. O-Phospho-4-hydroxy-L-threonine phospho-lyase (adding water) (rxn03446_c), EC 4.2.3.1
   4-(Phosphonooxy)-threonine + H2O -> 4-Hydroxy-L-threonine + Phosphate  (cytosol)
   Genes: gva:HMPREF0424_1019

4. Pyridoxal 5-Phosphate Synthase (rxn05144_c)
   L-Glutamine + Glyceraldehyde3-phosphate + D-Ribulose5-phosphate -> Pyridoxal phosphate + 3 H2O + Phosphate + L-Glutamate + H+  (cytosol)

Genes: gva:HMPREF0424_0214, gva:HMPREF0424_1019